Pathway: Biosynthesis of secondary metabolites - Edwardsiella sp. LADL05-105 (part 2 of 3)
KEGG pathway edl01110
Organism: Edwardsiella sp. LADL05-105 (Prokaryotes > Bacteria > Enterobacteria > Edwardsiella)
Genes are placed on KEGG's reference pathway by orthology. The organism may not use every step.

## Menaquinone biosynthesis, chorismate (+ polyprenyl-PP) => menaquinol (module M00116, partly present)
2. Isochorismate <=> 2-Succinyl-5-enolpyruvyl-6-hydroxy-3-cyclohexene-1-carboxylate. Isochorismate + 2-Oxoglutarate <=> 2-Succinyl-5-enolpyruvyl-6-hydroxy-3-cyclohexene-1-carboxylate + CO2 (R08165, EC 2.2.1.9). Catalysed by 2-succinyl-5-enolpyruvyl-6-hydroxy-3-cyclohexene-1-carboxylate synthase: menD (AAZ33_12310).
3. 2-Succinyl-5-enolpyruvyl-6-hydroxy-3-cyclohexene-1-carboxylate <=> (1R,6R)-6-Hydroxy-2-succinylcyclohexa-2,4-diene-1-carboxylate. Reaction R08166. No gene is listed for this step.
4. (1R,6R)-6-Hydroxy-2-succinylcyclohexa-2,4-diene-1-carboxylate <=> 2-Succinylbenzoate. 2-Succinylbenzoate + H2O <=> (1R,6R)-6-Hydroxy-2-succinylcyclohexa-2,4-diene-1-carboxylate (R04031, EC 4.2.1.113). Catalysed by o-succinylbenzoate synthase: menC (AAZ33_12295).
5. 2-Succinylbenzoate <=> 2-Succinylbenzoyl-CoA. ATP + 2-Succinylbenzoate + CoA <=> AMP + Diphosphate + 2-Succinylbenzoyl-CoA (R04030, EC 6.2.1.26). Catalysed by o-succinylbenzoate---CoA ligase: menE (AAZ33_12290).
6. 2-Succinylbenzoyl-CoA <=> 1,4-Dihydroxy-2-naphthoyl-CoA. 2-Succinylbenzoyl-CoA <=> 1,4-Dihydroxy-2-naphthoyl-CoA + H2O (R07263, EC 4.1.3.36). Catalysed by naphthoate synthase: menB (AAZ33_12300).
7. 1,4-Dihydroxy-2-naphthoyl-CoA <=> 1,4-Dihydroxy-2-naphthoate. 1,4-Dihydroxy-2-naphthoyl-CoA + H2O <=> 1,4-Dihydroxy-2-naphthoate + CoA (R07262, EC 3.1.2.28). Catalysed by 1,4-dihydroxy-2-naphthoyl-CoA hydrolase: AAZ33_09145.
8. 1,4-Dihydroxy-2-naphthoate + all-trans-Polyprenyl diphosphate <=> Demethylmenaquinol. all-trans-Polyprenyl diphosphate + 1,4-Dihydroxy-2-naphthoate <=> Demethylmenaquinol + Diphosphate + CO2 (R10757, EC 2.5.1.74). Catalysed by 1,4-dihydroxy-2-naphthoate polyprenyltransferase: AAZ33_17805.
9. Demethylmenaquinol <=> Menaquinol. Demethylmenaquinol + S-Adenosyl-L-methionine <=> Menaquinol + S-Adenosyl-L-homocysteine (R09736, EC 2.1.1.163). Catalysed by demethylmenaquinone methyltransferase / 2-methoxy-6-polyprenyl-1,4-benzoquinol methylase: ubiE.

## Lysine biosynthesis, DAP aminotransferase pathway, aspartate => lysine (module M00527, partly present)
1. L-Aspartate <=> 4-Phospho-L-aspartate. Reaction R00480 (lysC, thrA, AAZ33_17760), as in step 1 of module M00018.
2. 4-Phospho-L-aspartate <=> L-Aspartate 4-semialdehyde. Reaction R02291 (asd), as in step 2 of module M00018.
3. L-Aspartate 4-semialdehyde <=> (2S,4S)-4-Hydroxy-2,3,4,5-tetrahydrodipicolinate. L-Aspartate 4-semialdehyde + Pyruvate <=> (2S,4S)-4-Hydroxy-2,3,4,5-tetrahydrodipicolinate + H2O (R10147, EC 4.3.3.7). Catalysed by 4-hydroxy-tetrahydrodipicolinate synthase: dapA (AAZ33_05680), AAZ33_08255.
4. (2S,4S)-4-Hydroxy-2,3,4,5-tetrahydrodipicolinate <=> 2,3,4,5-Tetrahydrodipicolinate. 2,3,4,5-Tetrahydrodipicolinate + NAD+ + H2O <=> (2S,4S)-4-Hydroxy-2,3,4,5-tetrahydrodipicolinate + NADH + H+ (R04198, EC 1.17.1.8). Catalysed by 4-hydroxy-tetrahydrodipicolinate reductase: dapB (AAZ33_02800). Alternatively: 2,3,4,5-Tetrahydrodipicolinate + NADP+ + H2O <=> (2S,4S)-4-Hydroxy-2,3,4,5-tetrahydrodipicolinate + NADPH + H+ (R04199, EC 1.17.1.8). Catalysed by 4-hydroxy-tetrahydrodipicolinate reductase: dapB.
5. 2,3,4,5-Tetrahydrodipicolinate <=> LL-2,6-Diaminoheptanedioate. Reaction R07613. No gene is listed for this step.
6. LL-2,6-Diaminoheptanedioate <=> meso-2,6-Diaminoheptanedioate (R02735, EC 5.1.1.7). Catalysed by diaminopimelate epimerase: dapF (AAZ33_00490).
7. meso-2,6-Diaminoheptanedioate <=> L-Lysine. meso-2,6-Diaminoheptanedioate <=> L-Lysine + CO2 (R00451, EC 4.1.1.20). Catalysed by diaminopimelate decarboxylase: AAZ33_10035, lysA (AAZ33_15485).

## Tryptophan biosynthesis, chorismate => tryptophan (module M00023, partly present)
1. Chorismate <=> Anthranilate. Chorismate + Ammonia <=> Anthranilate + Pyruvate + H2O (R00985, EC 4.1.3.27). Catalysed by anthranilate synthase component I: AAZ33_07940; anthranilate synthase component II: AAZ33_07935. Alternatively: Chorismate + L-Glutamine <=> Anthranilate + Pyruvate + L-Glutamate (R00986, EC 4.1.3.27). Catalysed by anthranilate synthase component I: AAZ33_07940; anthranilate synthase component II: AAZ33_07935.
2. Anthranilate <=> N-(5-Phospho-D-ribosyl)anthranilate. Reaction R01073. No gene is listed for this step.
3. N-(5-Phospho-D-ribosyl)anthranilate <=> 1-(2-Carboxyphenylamino)-1-deoxy-D-ribulose 5-phosphate (R03509, EC 5.3.1.24). Catalysed by indole-3-glycerol phosphate synthase / phosphoribosylanthranilate isomerase: trpCF (AAZ33_07925).
4. 1-(2-Carboxyphenylamino)-1-deoxy-D-ribulose 5-phosphate <=> Indoleglycerol phosphate. 1-(2-Carboxyphenylamino)-1-deoxy-D-ribulose 5-phosphate <=> Indoleglycerol phosphate + CO2 + H2O (R03508, EC 4.1.1.48). Catalysed by indole-3-glycerol phosphate synthase / phosphoribosylanthranilate isomerase: trpCF.
5. Indoleglycerol phosphate <=> L-Tryptophan. L-Serine + Indoleglycerol phosphate <=> L-Tryptophan + D-Glyceraldehyde 3-phosphate + H2O (R02722, EC 4.2.1.20). Catalysed by tryptophan synthase alpha chain: trpA (AAZ33_07915); tryptophan synthase beta chain: trpB (AAZ33_07920).

## Ornithine-ammonia cycle (module M00978, partly present)
1. Ammonia <=> L-Glutamine. ATP + L-Glutamate + Ammonia <=> ADP + Orthophosphate + L-Glutamine (R00253, EC 6.3.1.2). Catalysed by glutamine synthetase: glnA (AAZ33_18115).
2. L-Glutamine <=> Carbamoyl phosphate. 2 ATP + L-Glutamine + HCO3- + H2O <=> 2 ADP + Orthophosphate + L-Glutamate + Carbamoyl phosphate (R00575, EC 6.3.5.5). Catalysed by carbamoyl-phosphate synthase large subunit: carB (AAZ33_02810); carbamoyl-phosphate synthase small subunit: carA (AAZ33_02805).
3. Carbamoyl phosphate <=> L-Citrulline. Carbamoyl phosphate + L-Ornithine <=> Orthophosphate + L-Citrulline (R01398, EC 2.1.3.3). Catalysed by ornithine carbamoyltransferase: argF (AAZ33_16140).
4. L-Citrulline <=> N-(L-Arginino)succinate. ATP + L-Citrulline + L-Aspartate <=> AMP + Diphosphate + N-(L-Arginino)succinate (R01954, EC 6.3.4.5). Catalysed by argininosuccinate synthase: AAZ33_18050.
5. N-(L-Arginino)succinate <=> L-Arginine. N-(L-Arginino)succinate <=> Fumarate + L-Arginine (R01086, EC 4.3.2.1). Catalysed by argininosuccinate lyase: argH (AAZ33_18045).
6. L-Arginine <=> CO2 + Ammonia. Reaction R13308. No gene is listed for this step.

## Glyoxylate cycle (module M00012, partly present)
1. Acetyl-CoA + Oxaloacetate <=> Citrate. Citrate + CoA <=> Acetyl-CoA + H2O + Oxaloacetate (R00351, EC 2.3.3.1). Catalysed by citrate synthase: AAZ33_13690.
2. Citrate <=> cis-Aconitate. Citrate <=> cis-Aconitate + H2O (R01325, EC 4.2.1.3). Catalysed by aconitate hydratase 2 / 2-methylisocitrate dehydratase: acnB (AAZ33_03150).
3. cis-Aconitate <=> Isocitrate. Isocitrate <=> cis-Aconitate + H2O (R01900, EC 4.2.1.3). Catalysed by aconitate hydratase 2 / 2-methylisocitrate dehydratase: acnB.
4. Isocitrate <=> Glyoxylate. Reaction R00479. No gene is listed for this step.
5. Acetyl-CoA + Glyoxylate => (S)-Malate. Reaction R00472 or R00473 then R10612. No gene is listed for this step.
6. (S)-Malate <=> Oxaloacetate. (S)-Malate + NAD+ <=> Oxaloacetate + NADH + H+ (R00342, EC 1.1.1.37). Catalysed by malate dehydrogenase: mdh (AAZ33_01770).

## Trehalose biosynthesis, D-glucose-1P => trehalose (module M00565, partly present)
1. D-Glucose 1-phosphate <=> ADP-glucose. ATP + D-Glucose 1-phosphate <=> Diphosphate + ADP-glucose (R00948, EC 2.7.7.27). Catalysed by glucose-1-phosphate adenylyltransferase: glgC (AAZ33_17250), glgC (AAZ33_17265).
2. ADP-glucose <=> Amylose. ADP-glucose + Amylose <=> ADP + Amylose (R02421, EC 2.4.1.21). Catalysed by starch synthase: glgA (AAZ33_17270).
3. Amylose <=> Starch (R02110, EC 2.4.1.18). Catalysed by 1,4-alpha-glucan branching enzyme: glgB (AAZ33_17255).
4. Starch <=> Maltodextrin. Reaction R11261. No gene is listed for this step.
5. Maltodextrin <=> 1-alpha-D-[(1->4)-alpha-D-Glucosyl](n-1)-alpha-D-glucopyranoside. Reaction R01824. No gene is listed for this step.
6. 1-alpha-D-[(1->4)-alpha-D-Glucosyl](n-1)-alpha-D-glucopyranoside <=> alpha,alpha-Trehalose. Reaction R11256. No gene is listed for this step.

## dTDP-L-Rha biosynthesis, Glc-1P => dTDP-L-Rha (module M00793, partly present)
1. D-Glucose 1-phosphate <=> dTDP-glucose. dTTP + D-Glucose 1-phosphate <=> Diphosphate + dTDP-glucose (R02328, EC 2.7.7.24). Catalysed by glucose-1-phosphate thymidylyltransferase: rfbA (AAZ33_00400).
2. dTDP-glucose <=> dTDP-4-oxo-6-deoxy-D-glucose. dTDP-glucose <=> dTDP-4-oxo-6-deoxy-D-glucose + H2O (R06513, EC 4.2.1.46). Catalysed by dTDP-glucose 4,6-dehydratase: rfbB (AAZ33_00395).
3. dTDP-4-oxo-6-deoxy-D-glucose <=> dTDP-4-dehydro-beta-L-rhamnose. Reaction R06514. No gene is listed for this step.
4. dTDP-4-dehydro-beta-L-rhamnose <=> dTDP-L-rhamnose. Reaction R02777. No gene is listed for this step.

## Further reactions
Acetyl-CoA <=> Acetoacetyl-CoA. 2 Acetyl-CoA <=> CoA + Acetoacetyl-CoA (R00238, EC 2.3.1.9). Catalysed by acetyl-CoA C-acetyltransferase: AAZ33_10250.
trans-Anhydromevalonate 5-phosphate <=> Isopentenyl phosphate. trans-Anhydromevalonate 5-phosphate <=> Isopentenyl phosphate + CO2 (R12895, EC 4.1.1.126). Catalysed by flavin prenyltransferase: AAZ33_12560.
2-Phosphoglycolate <=> Glycolate. 2-Phosphoglycolate + H2O <=> Glycolate + Orthophosphate (R01334, EC 3.1.3.18). Catalysed by phosphoglycolate phosphatase: AAZ33_17010.
Hydrogen peroxide <=> Oxygen. 2 Hydrogen peroxide <=> Oxygen + 2 H2O (R00009, EC 1.11.1.6). Catalysed by catalase: AAZ33_07050.
Glycine <=> L-Serine. 5,10-Methylenetetrahydrofolate + Glycine + H2O <=> Tetrahydrofolate + L-Serine (R00945, EC 2.1.2.1). Catalysed by glycine hydroxymethyltransferase: AAZ33_14995.
Hydroxypyruvate <=> D-Glycerate. D-Glycerate + NAD+ <=> Hydroxypyruvate + NADH + H+ (R01388, EC 1.1.1.81). Catalysed by glyoxylate/hydroxypyruvate reductase: ghrA (AAZ33_07375).
Hydroxypyruvate <=> D-Glycerate. D-Glycerate + NADP+ <=> Hydroxypyruvate + NADPH + H+ (R01392, EC 1.1.1.79, 1.1.1.81). Catalysed by glyoxylate/hydroxypyruvate reductase: ghrA.
Glycine <=> Ammonia. Glycine + Tetrahydrofolate + NAD+ <=> 5,10-Methylenetetrahydrofolate + Ammonia + CO2 + NADH + H+ (R01221, EC 1.4.1.27). Catalysed by glycine cleavage system P protein (glycine dehydrogenase): gcvP (AAZ33_15615); dihydrolipoyl dehydrogenase: lpdA (AAZ33_03140), AAZ33_18040; glycine cleavage system T protein (aminomethyltransferase): gcvT (AAZ33_15625); glycine cleavage system H protein: gcvH (AAZ33_15620).
3,4-Dihydroxy-L-phenylalanine <=> 4,5-seco-Dopa. 3,4-Dihydroxy-L-phenylalanine + Oxygen <=> 4,5-seco-Dopa (R08836, EC 1.13.11.-). Catalysed by 4,5-DOPA dioxygenase extradiol: ygiD (AAZ33_02205).
D-Fructose 6-phosphate <=> D-Mannose 6-phosphate. D-Mannose 6-phosphate <=> D-Fructose 6-phosphate (R00772, EC 5.3.1.8). Catalysed by mannose-6-phosphate isomerase: manA (AAZ33_08835).
Anthraniloyl-CoA <=> 2-Methylquinolin-4-ol. Anthraniloyl-CoA + 2 Malonyl-CoA <=> 2-Methylquinolin-4-ol + 3 CO2 + 3 CoA (R12049, EC 2.3.1.-). Catalysed by acyl carrier protein: AAZ33_04445, acpP (AAZ33_11120).
Indoleglycerol phosphate <=> Indole. Indoleglycerol phosphate <=> Indole + D-Glyceraldehyde 3-phosphate (R02340, EC 4.2.1.20). Catalysed by tryptophan synthase alpha chain: trpA; tryptophan synthase beta chain: trpB.
L-Methionine <=> S-Adenosyl-L-methionine. Orthophosphate + Diphosphate + S-Adenosyl-L-methionine <=> ATP + L-Methionine + H2O (R00177, EC 2.5.1.6). Catalysed by S-adenosylmethionine synthetase: metK (AAZ33_15725).
Prephenate <=> L-Arogenate. Oxaloacetate + L-Arogenate <=> L-Aspartate + Prephenate (R01731, EC 2.6.1.57). Catalysed by aromatic-amino-acid transaminase: AAZ33_16615.
L-Ornithine <=> D-Ornithine (R00672, EC 5.1.1.12). Catalysed by ornithine racemase: AAZ33_16115.
L-Arogenate <=> L-Phenylalanine. L-Arogenate <=> L-Phenylalanine + H2O + CO2 (R00691, EC 4.2.1.51). Catalysed by chorismate mutase / prephenate dehydratase: pheA.
L-Lysine <=> Cadaverine. L-Lysine <=> Cadaverine + CO2 (R00462, EC 4.1.1.18). Catalysed by lysine decarboxylase: AAZ33_01275, AAZ33_03585, AAZ33_15915.
L-Glutamate + L-Cysteine => gamma-L-Glutamyl-L-cysteine. ATP + L-Glutamate + L-Cysteine <=> ADP + Orthophosphate + gamma-L-Glutamyl-L-cysteine (R00894, EC 6.3.2.2). Catalysed by glutamate---cysteine ligase: gshA (AAZ33_15185).
trans,trans-Farnesyl diphosphate <=> di-trans,poly-cis-Undecaprenyl diphosphate. trans,trans-Farnesyl diphosphate + 8 Isopentenyl diphosphate <=> di-trans,poly-cis-Undecaprenyl diphosphate + 8 Diphosphate (R06447, EC 2.5.1.31). Catalysed by undecaprenyl diphosphate synthase: ispU (AAZ33_03510).
trans,trans-Farnesyl diphosphate <=> all-trans-Octaprenyl diphosphate. trans,trans-Farnesyl diphosphate + 5 Isopentenyl diphosphate <=> all-trans-Octaprenyl diphosphate + 5 Diphosphate (R09248, EC 2.5.1.90). Catalysed by octaprenyl-diphosphate synthase: ispB (AAZ33_01780).
Acyl-carrier protein + Malonyl-CoA <=> Malonyl-[acyl-carrier protein]. Malonyl-CoA + Acyl-carrier protein <=> CoA + Malonyl-[acyl-carrier protein] (R01626, EC 2.3.1.39). Catalysed by [acyl-carrier-protein] S-malonyltransferase: fabD (AAZ33_11130).
Acetyl-CoA <=> Malonyl-CoA. ATP + Acetyl-CoA + HCO3- <=> ADP + Orthophosphate + Malonyl-CoA (R00742, EC 6.4.1.2). Catalysed by acetyl-CoA carboxylase, biotin carboxylase subunit: accC (AAZ33_16310); acetyl-CoA carboxylase carboxyl transferase subunit alpha: accA (AAZ33_03565); acetyl-CoA carboxylase carboxyl transferase subunit beta: accD (AAZ33_12585); acetyl-CoA carboxylase biotin carboxyl carrier protein: accB (AAZ33_16305).
Acetate <=> Acetyl-CoA. ATP + Acetate + CoA <=> AMP + Diphosphate + Acetyl-CoA (R00235, EC 6.2.1.1). Catalysed by acetyl-CoA synthetase: acs (AAZ33_00885).
cis-beta-D-Glucosyl-2-hydroxycinnamate <=> cis-2-Hydroxycinnamate. cis-beta-D-Glucosyl-2-hydroxycinnamate + H2O <=> cis-2-Hydroxycinnamate + D-Glucose (R04998, EC 3.2.1.21). Catalysed by beta-glucosidase: AAZ33_00115, bglX (AAZ33_12370), AAZ33_15250.
Malonyl-CoA <=> Dodecanoyl-[acyl-carrier protein]. Malonyl-CoA + Acetyl-CoA <=> Dodecanoyl-[acyl-carrier protein] (R11671). Catalysed by 3-oxoacyl-[acyl-carrier protein] reductase: AAZ33_04390, fabG (AAZ33_11125), AAZ33_12555; [acyl-carrier-protein] S-malonyltransferase: fabD.
L-Aspartate <=> Oxaloacetate. L-Aspartate + 2-Oxoglutarate <=> Oxaloacetate + L-Glutamate (R00355, EC 2.6.1.1). Catalysed by aspartate aminotransferase: AAZ33_06390.
Oxaloacetate <=> Phosphoenolpyruvate. ATP + Oxaloacetate <=> ADP + Phosphoenolpyruvate + CO2 (R00341, EC 4.1.1.49). Catalysed by phosphoenolpyruvate carboxykinase (ATP): pckA (AAZ33_17115).
Phosphoenolpyruvate + Glycerone <=> Pyruvate + Glycerone phosphate (R01012, EC 2.7.1.121). Catalysed by phosphoenolpyruvate---glycerone phosphotransferase subunit DhaK: AAZ33_05810.
Pyruvate <=> Phosphoenolpyruvate. ATP + Pyruvate + H2O <=> AMP + Phosphoenolpyruvate + Orthophosphate (R00199, EC 2.7.9.2). Catalysed by pyruvate, water dikinase: ppsA (AAZ33_09160).
Pyruvate <=> Phosphoenolpyruvate. ATP + Pyruvate <=> ADP + Phosphoenolpyruvate (R00200, EC 2.7.1.40). Catalysed by pyruvate kinase: pyk (AAZ33_07525), pykF (AAZ33_09420).
Pyruvate <=> Acetyl-CoA. Pyruvate + CoA + NAD+ <=> Acetyl-CoA + CO2 + NADH + H+ (R00209, EC 1.2.1.104). Catalysed by pyruvate dehydrogenase E1 component: aceE (AAZ33_03130); dihydrolipoyl dehydrogenase: lpdA, AAZ33_18040; pyruvate dehydrogenase E2 component (dihydrolipoyllysine-residue acetyltransferase): aceF (AAZ33_03135).
Pyruvate <=> Acetyl-CoA. 2 Reduced ferredoxin + Acetyl-CoA + CO2 + 2 H+ <=> 2 Oxidized ferredoxin + Pyruvate + CoA (R01196, EC 1.2.7.1). Catalysed by pyruvate-ferredoxin/flavodoxin oxidoreductase: nifJ (AAZ33_09115), nifJ (AAZ33_13220).
4-Coumarate <=> 4-Hydroxystyrene. 4-Coumarate <=> 4-Hydroxystyrene + CO2 (R02952, EC 4.1.1.102). Catalysed by flavin prenyltransferase: AAZ33_12560.
Sinapyl alcohol <=> Syringyl lignin (R03919, EC 1.11.1.21). Catalysed by catalase-peroxidase: katG (AAZ33_04730).
L-Tyrosine <=> 3-(4-Hydroxyphenyl)pyruvate. L-Tyrosine + 2-Oxoglutarate <=> 3-(4-Hydroxyphenyl)pyruvate + L-Glutamate (R00734, EC 2.6.1.1, 2.6.1.57, 2.6.1.9). Catalysed by aspartate aminotransferase: AAZ33_06390; histidinol-phosphate aminotransferase: AAZ33_02065, hisC; aromatic-amino-acid transaminase: AAZ33_16615.
Coniferyl alcohol <=> Guaiacyl lignin (R02596, EC 1.11.1.21). Catalysed by catalase-peroxidase: katG.
4-Coumaryl alcohol <=> p-Hydroxyphenyl lignin (R04007, EC 1.11.1.21). Catalysed by catalase-peroxidase: katG.
Dimethylallyl diphosphate <=> tRNA containing 6-isopentenyladenosine. Dimethylallyl diphosphate + tRNA adenine <=> Diphosphate + tRNA containing 6-isopentenyladenosine (R01122, EC 2.5.1.75). Catalysed by tRNA dimethylallyltransferase: miaA (AAZ33_01595).
Dimethylallyl diphosphate <=> 1-Hydroxy-2-methyl-2-butenyl 4-diphosphate. Dimethylallyl diphosphate + 2 Oxidized ferredoxin + H2O <=> 1-Hydroxy-2-methyl-2-butenyl 4-diphosphate + 2 Reduced ferredoxin + 2 H+ (R08210, EC 1.17.7.4). Catalysed by 4-hydroxy-3-methylbut-2-en-1-yl diphosphate reductase: ispH.
Menaquinone <=> Menaquinol. Menaquinone + H+ + NADH <=> Menaquinol + NAD+ (R02964, EC 1.6.5.2). Catalysed by NAD(P)H dehydrogenase (quinone): AAZ33_12235.
2,3-Dihydroxybenzoate <=> Enterochelin. 6 ATP + 3 2,3-Dihydroxybenzoate + 3 L-Serine <=> Enterochelin + 6 AMP + 6 Diphosphate (R07644, EC 6.3.2.14). Catalysed by enterobactin synthetase component D / holo-[acyl-carrier protein] synthase: AAZ33_10295.
Phylloquinol <=> Phylloquinone. Phylloquinone + NADH + H+ <=> Phylloquinol + NAD+ (R03816, EC 1.6.5.2). Catalysed by NAD(P)H dehydrogenase (quinone): AAZ33_12235.
L-Valine <=> 3-Methyl-2-oxobutanoic acid. L-Valine + Pyruvate <=> 3-Methyl-2-oxobutanoic acid + L-Alanine (R01215, EC 2.6.1.66). Catalysed by valine--pyruvate aminotransferase: AAZ33_00050; alanine-synthesizing transaminase: AAZ33_12465.
2-Oxoglutarate <=> Succinyl-CoA. 2-Oxoglutarate + CoA + NAD+ <=> Succinyl-CoA + CO2 + NADH + H+ (R08549, EC 1.2.1.105). Catalysed by 2-oxoglutarate dehydrogenase E1 component: sucA (AAZ33_13665); dihydrolipoyl dehydrogenase: lpdA, AAZ33_18040; 2-oxoglutarate dehydrogenase E2 component (dihydrolipoamide succinyltransferase): odhB (AAZ33_13660).
L-Glutamate <=> 2-Oxoglutarate. 2 L-Glutamate + NADP+ <=> L-Glutamine + 2-Oxoglutarate + NADPH + H+ (R00114, EC 1.4.1.13). Catalysed by glutamate synthase (NADPH) large chain: gltB (AAZ33_02480); glutamate synthase (NADPH) small chain: AAZ33_02475.
L-Glutamate <=> L-Glutamyl 5-phosphate. ATP + L-Glutamate <=> ADP + L-Glutamyl 5-phosphate (R00239, EC 2.7.2.11). Catalysed by glutamate 5-kinase: proB (AAZ33_03770).
L-Glutamate <=> N-Acetyl-L-glutamate. Acetyl-CoA + L-Glutamate <=> CoA + N-Acetyl-L-glutamate (R00259, EC 2.3.1.1). Catalysed by amino-acid N-acetyltransferase: argA (AAZ33_03370).
N-Acetyl-L-glutamate <=> N-Acetyl-L-glutamate 5-phosphate. ATP + N-Acetyl-L-glutamate <=> ADP + N-Acetyl-L-glutamate 5-phosphate (R02649, EC 2.7.2.8). Catalysed by acetylglutamate kinase: argB (AAZ33_18055).
Uroporphyrinogen I <=> Coproporphyrinogen I. Uroporphyrinogen I <=> Coproporphyrinogen I + 4 CO2 (R04972, EC 4.1.1.37). Catalysed by uroporphyrinogen decarboxylase: hemE.
3-Phospho-D-glycerate <=> 3-Phospho-D-glyceroyl phosphate. ATP + 3-Phospho-D-glycerate <=> ADP + 3-Phospho-D-glyceroyl phosphate (R01512, EC 2.7.2.3). Catalysed by phosphoglycerate kinase: pgk (AAZ33_15695).
3-Phospho-D-glycerate <=> 3-Phosphonooxypyruvate. 3-Phospho-D-glycerate + NAD+ <=> 3-Phosphonooxypyruvate + NADH + H+ (R01513, EC 1.1.1.95). Catalysed by D-3-phosphoglycerate dehydrogenase / 2-oxoglutarate reductase: serA (AAZ33_15660).
L-Serine <=> Pyruvate. L-Serine <=> Pyruvate + Ammonia (R00220, EC 4.3.1.17, 4.3.1.19). Catalysed by L-serine dehydratase: AAZ33_09380, AAZ33_11795; threonine dehydratase: ilvA (AAZ33_00330), tdcB (AAZ33_04740).
L-Serine <=> O-Phospho-L-serine. O-Phospho-L-serine + H2O <=> L-Serine + Orthophosphate (R00582, EC 3.1.3.3). Catalysed by phosphoserine phosphatase: serB (AAZ33_02535).
O-Phospho-L-serine <=> 3-Phosphonooxypyruvate. O-Phospho-L-serine + 2-Oxoglutarate <=> 3-Phosphonooxypyruvate + L-Glutamate (R04173, EC 2.6.1.52). Catalysed by phosphoserine aminotransferase: serC (AAZ33_11445).
L-Serine <=> L-Cysteine. L-Serine + Hydrogen sulfide <=> L-Cysteine + H2O (R00891, EC 4.2.1.22). Catalysed by cystathionine beta-synthase: AAZ33_09855.
L-Serine <=> L-Cystathionine. L-Serine + L-Homocysteine <=> L-Cystathionine + H2O (R01290, EC 4.2.1.22). Catalysed by cystathionine beta-synthase: AAZ33_09855.
L-Cystathionine <=> L-Cysteine. L-Cystathionine + H2O <=> L-Cysteine + Ammonia + 2-Oxobutanoate (R01001, EC 4.4.1.1). Catalysed by cystathionine gamma-lyase: AAZ33_09860.
L-Cystathionine <=> L-Homocysteine. L-Cystathionine + H2O <=> L-Homocysteine + Ammonia + Pyruvate (R01286, EC 4.4.1.13). Catalysed by cysteine-S-conjugate beta-lyase: metC (AAZ33_06265), metC (AAZ33_08240); cysteine-S-conjugate beta-lyase: AAZ33_07430.
L-Homocysteine <=> L-Methionine. 5-Methyltetrahydrofolate + L-Homocysteine <=> Tetrahydrofolate + L-Methionine (R00946, EC 2.1.1.13). Catalysed by 5-methyltetrahydrofolate--homocysteine methyltransferase: metH (AAZ33_00940).
2-(2'-Methylthio)ethylmalic acid <=> 3-(2'-Methylthio)ethylmalic acid (R08620, EC 4.2.1.170). Catalysed by 3-isopropylmalate/(R)-2-methylmalate dehydratase large subunit: leuC, AAZ33_10085.
2-Oxo-5-methylthiopentanoic acid <=> Homomethionine. 2-Oxo-5-methylthiopentanoic acid + L-Amino acid <=> Homomethionine + 2-Oxo acid (R08622, EC 2.6.1.-). Catalysed by branched-chain amino acid aminotransferase: AAZ33_00320.
L-Homocysteine <=> L-Methionine. 5-Methyltetrahydropteroyltri-L-glutamate + L-Homocysteine <=> Tetrahydropteroyltri-L-glutamate + L-Methionine (R04405, EC 2.1.1.14). Catalysed by 5-methyltetrahydropteroyltriglutamate--homocysteine methyltransferase: metE (AAZ33_00590).
D-Glycerate <=> 2-Phospho-D-glycerate. D-Glycerate + ATP <=> 2-Phospho-D-glycerate + ADP (R08572, EC 2.7.1.165). Catalysed by glycerate 2-kinase: AAZ33_17335.
2-Phospho-D-glycerate <=> Phosphoenolpyruvate. 2-Phospho-D-glycerate <=> Phosphoenolpyruvate + H2O (R00658, EC 4.2.1.11). Catalysed by enolase 1/2/3: eno (AAZ33_12135), eno (AAZ33_14310).
2-Phospho-D-glycerate <=> 3-Phospho-D-glycerate (R01518, EC 5.4.2.11, 5.4.2.12). Catalysed by 2,3-bisphosphoglycerate-dependent phosphoglycerate mutase: gpmA (AAZ33_13560); 2,3-bisphosphoglycerate-independent phosphoglycerate mutase: gpmM (AAZ33_17920); 2,3-bisphosphoglycerate-dependent phosphoglycerate mutase: gpmB (AAZ33_02565).
Ammonia <=> Carbamoyl phosphate. ATP + Ammonia + HCO3- <=> ADP + Carbamoyl phosphate + H2O (R00150, EC 2.7.2.2). Catalysed by carbamate kinase: AAZ33_07105, arcC (AAZ33_16560).
Ammonia <=> L-Glutamine. L-Glutamine + H2O <=> L-Glutamate + Ammonia (R00256, EC 3.5.1.2, 6.3.5.5). Catalysed by glutaminase: glsB (AAZ33_01200), glsA (AAZ33_15265); carbamoyl-phosphate synthase large subunit: carB; carbamoyl-phosphate synthase small subunit: carA.
L-Proline <=> (S)-1-Pyrroline-5-carboxylate. L-Proline + NAD+ <=> (S)-1-Pyrroline-5-carboxylate + NADH + H+ (R01248, EC 1.5.1.2). Catalysed by pyrroline-5-carboxylate reductase: proC (AAZ33_17710).
L-Proline <=> (S)-1-Pyrroline-5-carboxylate. L-Proline + NADP+ <=> (S)-1-Pyrroline-5-carboxylate + NADPH + H+ (R01251, EC 1.5.1.2). Catalysed by pyrroline-5-carboxylate reductase: proC.
L-Proline <=> (S)-1-Pyrroline-5-carboxylate. L-Proline + Quinone <=> (S)-1-Pyrroline-5-carboxylate + Hydroquinone (R01253, EC 1.5.5.2). Catalysed by RHH-type transcriptional regulator, proline utilization regulon repressor / proline dehydrogenase / delta 1-pyrroline-5-carboxylate dehydrogenase: putA (AAZ33_08615).
ATP + Glycerol <=> ADP + sn-Glycerol 3-phosphate (R00847, EC 2.7.1.30). Catalysed by glycerol kinase: glpK (AAZ33_17825).
Links Glycerol and Glycerone. Glycerol + NAD+ <=> Glycerone + NADH + H+ (R01034, EC 1.1.1.6). Catalysed by glycerol dehydrogenase: AAZ33_04790.
Phosphatidate <=> CDP-diacylglycerol. CDP-diacylglycerol + H2O <=> CMP + Phosphatidate (R01797, EC 3.6.1.26). Catalysed by CDP-diacylglycerol pyrophosphatase: AAZ33_17575.
CDP-diacylglycerol <=> Phosphatidylserine. CDP-diacylglycerol + L-Serine <=> CMP + Phosphatidylserine (R01800, EC 2.7.8.8). Catalysed by CDP-diacylglycerol---serine O-phosphatidyltransferase: pssA (AAZ33_02640).
